# Cardiolipin Biosynthesis CL(a-13:0/i-22:0/i-18:0/i-15:0)[rac] (PW559740)

Organism: Mus musculus
Category: Metabolic
Propagated by homology from PW513093

## Reactions among these elements
1. Dihydroxyacetone phosphate + NADH => Glycerol 3-phosphate + NAD; enzyme: Glycerol-3-phosphate dehydrogenase [NAD(+)], cytoplasmic (Gpd1)
2. Anteisotridecanoyl-CoA + Glycerol 3-phosphate => Coenzyme A + LysoPA(a-13:0/0:0); enzyme: Glycerol-3-phosphate acyltransferase
3. LysoPA(a-13:0/0:0) + Isodocosanoyl-CoA => PA(a-13:0/i-22:0) + Coenzyme A; enzyme: 1-Acyl-sn-glycerol-3-phosphate acyltransferase epsilon
4. Cytidine triphosphate + PA(a-13:0/i-22:0) => Pyrophosphate + CDP-DG(a-13:0/i-22:0); enzyme: Phosphatidate cytidylyltransferase 2
5. CDP-DG(a-13:0/i-22:0) + Glycerol 3-phosphate => PGP(a-13:0/i-22:0) + Cytidine monophosphate; enzyme: CDP-diacylglycerol--glycerol-3-phosphate 3-phosphatidyltransferase, mitochondrial

## Proteins
Glycerol-3-phosphate dehydrogenase [NAD(+)], cytoplasmic (Gpd1, P13707); Glycerol-3-phosphate dehydrogenase [NAD(+)], cytoplasmic (Gpd1, Q5DTS5); 1-Acyl-sn-glycerol-3-phosphate acyltransferase epsilon (Agpat5, Q9D1E8); 1-acyl-sn-glycerol-3-phosphate acyltransferase epsilon (Agpat5, Q8CGN6); Phosphatidate cytidylyltransferase 2 (Cds2, Q99L43); Phosphatidate cytidylyltransferase 2 (Cds2, Q6NSU1); CDP-diacylglycerol--glycerol-3-phosphate 3-phosphatidyltransferase, mitochondrial (Pgs1, Q8BHF7); CDP-diacylglycerol--glycerol-3-phosphate 3-phosphatidyltransferase, mitochondrial (Pgs1, Q8R4R7); Phosphatidylglycerophosphatase and protein-tyrosine phosphatase 1 (Ptpmt1, Q66GT5); Phosphatidylglycerophosphatase and protein-tyrosine phosphatase 1 (Ptpmt1, Q9D622); Glycerol-3-phosphate acyltransferase; Cardiolipin synthase

## Genes in the diagram
Gpam, Crls1

## Metabolites
Anteisotridecanoyl-CoA; CDP-DG(a-13:0/i-22:0); CDP-DG(i-18:0/i-15:0); Coenzyme A; Cytidine monophosphate; Cytidine triphosphate; Dihydroxyacetone phosphate; Glycerol 3-phosphate; Hydrogen Ion; Isodocosanoyl-CoA; LysoPA(a-13:0/0:0); NAD; NADH; PA(a-13:0/i-22:0); PG(16:0/16:0); PGP(a-13:0/i-22:0); Phosphate; Pyrophosphate; Water

## Description
Cardiolipin (CL) is an important component of the inner mitochondrial membrane where it constitutes about 20% of the total lipid composition. It is essential for the optimal function of numerous enzymes that are involved in mitochondrial energy metabolism (Wikipedia). Cardiolipin biosynthesis occurs mainly in the mitochondria, but there also exists an alternative synthesis route for CDP-diacylglycerol that takes place in the endoplasmic reticulum. This second route may supplement this pathway. All membrane-localized enzymes are coloured dark green in the image. First, dihydroxyacetone phosphate (or glycerone phosphate) from glycolysis is used by the cytosolic enzyme glycerol-3-phosphate dehydrogenase [NAD(+)] to synthesize sn-glycerol 3-phosphate. Second, the mitochondrial outer membrane enzyme glycerol-3-phosphate acyltransferase esterifies an acyl-group to the sn-1 position of sn-glycerol 3-phosphate to form 1-acyl-sn-glycerol 3-phosphate (lysophosphatidic acid or LPA). Third, the enzyme 1-acyl-sn-glycerol-3-phosphate acyltransferase converts LPA into phosphatidic acid (PA or 1,2-diacyl-sn-glycerol 3-phosphate) by esterifying an acyl-group to the sn-2 position of the glycerol backbone. PA is then transferred to the inner mitochondrial membrane to continue cardiolipin synthesis. Fourth, magnesium-dependent phosphatidate cytidylyltransferase catalyzes the conversion of PA into CDP-diacylglycerol. Fifth, CDP-diacylglycerol--glycerol-3-phosphate 3-phosphatidyltransferase synthesizes phosphatidylglycerophosphate (PGP). Sixth, phosphatidylglycerophosphatase and protein-tyrosine phosphatase dephosphorylates PGP to form phosphatidylglycerol (PG). Last, cardiolipin synthase catalyzes the synthesis of cardiolipin by transferring a phosphatidyl group from a second CDP-diacylglycerol to PG. It requires a divalent metal cation cofactor.